MetaCyc:methylerythritol phosphate pathway II in an organism or community that the file does not name
Subsystem of Model Exported from COBRA Toolbox (emilpaulitz/PCM), a genome-scale metabolic model of an organism or community that the file does not name. It holds 9 reactions and 8 genes.

1. 1-deoxy-D-xylulose-5-phosphate_isomeroreductase (DXPRI_h), EC 1.1.1.267
   Nicotinamide adenine dinucleotide phosphate + 2-C-Methyl-D-erythritol_4-phosphate <=> Nicotinamide adenine dinucleotide phosphate - reduced + H+, proton + 1-Deoxy-D-xylulose_5-phosphate  (chloroplast)
   Genes: ATN13_5G61600

2. isopentenyl-diphosphate:ferredoxin oxidoreductase (R05884), EC 1.17.7.4
   2 H+, proton + 2 Reduced ferredoxin + [PR0101] 1-Hydroxy-2-methyl-2-butenyl_4-diphosphate => H2O, water + [PR0101] Isopentenyl_diphosphate + 2 Oxidized ferredoxin  (chloroplast)
   Genes: ATN13_4G41630

3. isopentenyl-diphosphate Delta3-Delta2-isomerase (R01123), EC 5.3.3.2
   [PR0101] Isopentenyl_diphosphate <=> Dimethylallyl_diphosphate  (chloroplast)
   Genes: ATN13_3G11850 or ATN13_5G24180

4. dimethylallyl diphosphate:ferredoxin oxidoreductase (R08210), EC 1.17.7.4
   2 H+, proton + 2 Reduced ferredoxin + [PR0101] 1-Hydroxy-2-methyl-2-butenyl_4-diphosphate => H2O, water + 2 Oxidized ferredoxin + Dimethylallyl_diphosphate  (chloroplast)
   Genes: ATN13_4G41630

5. 1-deoxy-D-xylulose-5-phosphate_synthase (DXS_h), EC 2.2.1.7
   Pyruvate + H+, proton + Glyceraldehyde 3-phosphate => CO2, carbon dioxide + 1-Deoxy-D-xylulose_5-phosphate  (chloroplast)
   Genes: ATN13_3G30800 or ATN13_4G22790

6. 2-C-methyl-D-erythritol 4-phosphate cytidylyltransferase (MEPCT_h), EC 2.7.7.60
   Cytidine triphosphate + H+, proton + 2-C-Methyl-D-erythritol_4-phosphate <=> Diphosphate, Pyrophosphate + 4-Cytidine_5-diphospho-2-C-methyl-D-erythritol  (chloroplast)

7. CDP-ME_kinase (CDPMEK_h), EC 2.7.1.148
   Adenosine 5-triphosphate + 4-Cytidine_5-diphospho-2-C-methyl-D-erythritol => Adenosine 5-diphosphate + H+, proton + 2-Phospho-4-cytidine_5-diphospho-2-C-methyl-D-erythritol  (chloroplast)
   Genes: ATN13_2G26250

8. (E)-4-hydroxy-3-methylbut-2-enyl-diphosphate synthase (HMEPS_h), EC 1.17.7.1
   H+, proton + 2 Reduced ferredoxin + 2-C-Methyl-D-erythritol 2 4-cyclodiphosphate => H2O, water + 2 Oxidized ferredoxin + [PR0101] 1-Hydroxy-2-methyl-2-butenyl_4-diphosphate  (chloroplast)

9. 2-Phospho-4-(cytidine 5'-diphospho)-2-C-methyl-D-erythritol CMP-lyase (cyclizing) (R05637), EC 4.6.1.12
   2-Phospho-4-cytidine_5-diphospho-2-C-methyl-D-erythritol => Cytidine 5-monophosphate + 2-C-Methyl-D-erythritol 2 4-cyclodiphosphate  (chloroplast)
   Genes: ATN13_1G57110

Genes: ATN13_3G11850, ATN13_5G24180, ATN13_1G57110, ATN13_4G41630, ATN13_3G30800, ATN13_4G22790, ATN13_5G61600, ATN13_2G26250